AGORA2 Acinetobacter baumannii MSP4 16, a genome-scale metabolic model of Acinetobacter baumannii MSP4 16: subsystems with one or two reactions

Polycyclic aromatic hydrocarbon degradation
1. Salicylate hydroxylase (EC 1.14.13.1) (1H2NPTH)
   1-Hydroxy-2-naphthoate + 2 H+ + NADH + O2 => 1,2-Naphthalenediol + CO2 + H2O + NAD+  (cytosol)
   Genes: G347_RS25420
2. salicylate,NADH:oxygen oxidoreductase (1-hydroxylating, decarboxylating) (SALCACD), EC 1.14.13.1
   H+ + NADH + O2 + Salicylic acid, o-Hydroxybenzoic acid => Catechol + CO2 + H2O + NAD+  (cytosol)
   Genes: G347_RS25420

Carbon fixation pathways in prokaryotes
1. 3-Hydroxypropionyl-CoA hydro-lyase (3HPCOAHL)
   3-hydroxypropanoyl-CoA(4-) <=> H2O + acryloyl-CoA(4-)  (cytosol)
   Genes: G347_RS20175 or G347_RS34920 or G347_RS21425 or G347_RS24720 or G347_RS31625 or G347_RS22630

Aminobenzoate degradation
1. 4-Nitrophenyl phosphate phosphohydrolase (4NTPPH2), EC 3.1.3.1, 3.1.3.2, 3.1.3.41
   4-nitrophenyl phosphate(2-) + H2O => H+ + phosphate + 4-Hydroxynitrobenzene, p-Nitrophenol  (cytosol)
   Genes: G347_RS21005 or G347_RS27945

Phosphonate and phosphinate metabolism
1. 2 aminoethylphosphonate pyruvate transaminase (AEPPT), EC 2.6.1.37
   (2-Aminoethyl)phosphonate + Pyruvate => L-alanine + Phosphonoacetaldehyde  (cytosol)
   Genes: G347_RS24750

Nucleotide sugar metabolism
1. Glucose-1-Phosphate Thymidylyltransferase (G1PTT), EC 2.7.7.24
   dTTP + D-Glucose 1-phosphate + H+ => dTDP-glucose(2-) + Diphosphate  (cytosol)
2. DTDPglucose 4, 6-Dehydratase (TDPGDH), EC 4.2.1.46
   dTDP-glucose(2-) => dTDP-4-dehydro-6-deoxy-alpha-D-glucose(2-) + H2O  (cytosol)

Galactose metabolism
1. UTP-Glucose-1-Phosphate Uridylyltransferase (GALU), EC 2.7.7.9
   D-Glucose 1-phosphate + H+ + UTP <=> Diphosphate + UDPglucose  (cytosol)
   Genes: G347_RS31405
2. UDPglucose 4-Epimerase (UDPG4E), EC 5.1.3.2
   UDPglucose <=> UDP-D-galactose(2-)  (cytosol)
   Genes: G347_RS27170 or G347_RS31420

tRNA Charging
1. glutamyl-tRNA reductase (GLUTRR), EC 1.2.1.70
   L-Glutamyl-tRNA(Glu) + H+ + NADPH => L-Glutamate 1-semialdehyde + NADP+ + tRNA (Glu)  (cytosol)
   Genes: G347_RS34335
2. Glutamyl-tRNA synthetase (GLUTRS), EC 6.1.1.17
   ATP + L-glutamate + tRNA (Glu) => AMP + L-Glutamyl-tRNA(Glu) + Diphosphate  (cytosol)
   Genes: G347_RS32635

Miscellaneous
1. Carboxylic Acid Dissociation (H2CO3D), EC 4.2.1.1
   CO2 + H2O <=> H+ + Bicarbonate  (cytosol)
   Genes: G347_RS32540 or G347_RS22840

Biosynthesis of siderophore group nonribosomal peptides
1. isochorismatase (ICHORT), EC 3.3.2.1
   H2O + Isochorismate => 2,3-Dihydro-2,3-dihydroxybenzoate + Pyruvate  (cytosol)
   Genes: G347_RS25655

Transport, extracellular
1. Indole-3-pyruvate decarboxylase (INDPYRD), EC 4.1.1.43, 4.1.1.74
   H+ + Indolepyruvate <=> CO2 + indol-3-ylacetaldehyde  (cytosol)
   Genes: G347_RS35395

Aminophosphonate metabolism
1. phosphonoacetaldehyde hydrolase (PACTH), EC 3.11.1.1
   H2O + Phosphonoacetaldehyde => Acetaldehyde + phosphate  (cytosol)
   Genes: G347_RS24745

Oxidative phosphorylation
1. Inorganic Diphosphatase (PPA), EC 3.6.1.1
   H2O + Diphosphate => H+ + 2 phosphate  (cytosol)
   Genes: G347_RS21795